Lysine metabolism in Lactobacillus paracasei CRF28
Subsystem of AGORA2 Lactobacillus paracasei CRF28, a genome-scale metabolic model of Lactobacillus paracasei CRF28, version 2.01. It holds 12 reactions and 16 genes.
Reactions are grouped by the subsystem they have in other AGORA2 strains.

- N2-Acetyl-L-aminoadipyl-delta-phosphate + NADPH -> N2-Acetyl-L-aminoadipate semialdehyde + NADP+ + phosphate in the cytoplasm. Lysine biosynthesis AAA pathway 2/AcetylCoA to Lysine, encoded by LCACRF28_RS13040 or WP_003582925.1. MetaNetX MNXR22677.
- H2O + Lysopine + NADP+ <-> H+ + L-lysine + NADPH + Pyruvate in the cytoplasm. N2-(D-1-carboxylethyl)-L-lysine:NADP+ oxidoreductase (L-lysine-forming), encoded by LCACRF28_RS05270 or WP_003566103.1.
- L-Aspartate 4-semialdehyde + Pyruvate <-> 4-hydroxy-tetrahydrodipicolinate + H2O + H+ in the cytoplasm. 4-hydroxy-tetrahydrodipicolinate synthase, encoded by 1051654.3.2856.peg or 1051654.3.48.peg.
- 4-hydroxy-tetrahydrodipicolinate + H+ + NADH <-> H2O + NAD+ + 2,3,4,5-Tetrahydrodipicolinate in the cytoplasm. 4-hydroxy-tetrahydrodipicolinate reductase, encoded by 1051654.3.47.peg.
- L-glutamate + H2O + H+ + 2,3,4,5-Tetrahydrodipicolinate -> LL-2,6-Diaminoheptanedioate + 2-Oxoglutarate in the cytoplasm. L,L-diaminopimelate aminotransferase (irreversible), encoded by 1051654.3.50.peg.
- LL-2,6-Diaminoheptanedioate <-> meso-2,6-Diaminoheptanedioate in the cytoplasm. diaminopimelate epimerase (EC 5.1.1.7), encoded by WP_003582923.1 or LCACRF28_RS13045. MetaNetX MNXR1432.
- meso-2,6-Diaminoheptanedioate + H+ -> CO2 + L-lysine in the cytoplasm. diaminopimelate decarboxylase (EC 4.1.1.20), encoded by 1051654.3.1930_21.peg or 1051654.3.455_21.peg. MetaNetX MNXR1430.
- 2-Oxoglutarate + N6-Acetyl-LL-2,6-diaminoheptanedioate <-> N Acetyl L 2 amino 6 oxopimelate + L-glutamate in the cytoplasm. Acetyl-L,L-diaminopimelate aminotransferase (EC 2.6.1.-), encoded by 1051654.3.49.peg. MetaNetX MNXR36038.
- H2O + NAD+ + L-saccharopinate(1-) <-> L-allysine + L-glutamate + H+ + NADH in the cytoplasm. N6-(L-1,3-Dicarboxypropyl)-L-lysine:NAD+ oxidoreductase, encoded by WP_003570024.1. MetaNetX MNXR70279.
- L-Aspartate 4-semialdehyde + Pyruvate -> 2,3-Dihydrodipicolinate + 2 H2O + H+ in the cytoplasm. dihydrodipicolinate synthase (EC 4.3.3.7), encoded by WP_003586062.1. MetaNetX MNXR1557.
- H2O + N6-Acetyl-LL-2,6-diaminoheptanedioate -> LL-2,6-Diaminoheptanedioate + Acetate in the cytoplasm. N-acetyl-L,L-diaminopimelate deacetylase irreversible, encoded by 1051654.3.53_17.peg.
- L-2-Amino-6-oxopimelate -> H2O + H+ + 2,3,4,5-Tetrahydrodipicolinate in the cytoplasm. L-2-Amino-6-oxopimelate conversion to 2,3,4,5-Tetrahydrodipicolinate (spontaneous), no gene assigned. MetaNetX MNXR15641.

Genes: 1051654.3.50.peg, 1051654.3.47.peg, 1051654.3.2856.peg, 1051654.3.48.peg, LCACRF28_RS13040, WP_003582925.1, 1051654.3.49.peg, LCACRF28_RS05270, WP_003566103.1, 1051654.3.53_17.peg, 1051654.3.1930_21.peg, 1051654.3.455_21.peg, WP_003582923.1, LCACRF28_RS13045, WP_003586062.1, WP_003570024.1